Citrate cycle (TCA cycle) in Corynebacterium pseudotuberculosis 31
Subsystem of Path2Models BMID000000142590, a genome-scale metabolic model of Corynebacterium pseudotuberculosis 31. It holds 21 reactions and 20 genes.
The model assigns no subsystems; reactions are grouped by the KEGG pathway of their KEGG reaction, so a group may be only a fragment of its pathway. Arrows are two-way because the pipeline did not curate directions.

1. oxalosuccinate carboxy-lyase (2-oxoglutarate-forming), EC 1.1.1.41, 1.1.1.42, 4.1.1.-
   H(+) + oxalatosuccinate(3-) <-> CO(2) + 2-oxoglutarate  (intracellular)
   Genes: Cp31_0470

2. Isocitrate:NAD+ oxidoreductase (decarboxylating), EC 1.1.1.286, 1.1.1.41
   NAD(+) + isocitrate(3-) <-> NADH(2-) + CO(2) + 2-oxoglutarate  (intracellular)
   Genes: Cp31_0470

3. 2-oxoglutarate:ferredoxin oxidoreductase (decarboxylating), EC 1.2.7.3
   2 H(+) + CO(2) + 2 reduced ferredoxin + succinyl-CoA(5-) <-> CoA + 2 oxidized ferredoxin + 2-oxoglutarate  (intracellular)
   Genes: Cp31_0248 or Cp31_0486 or Cp31_1457

4. R00621, EC 1.2.4.2
   2 H(+) + 2-oxoglutarate + Thiamine diphosphate <-> CO(2) + 3-Carboxy-1-hydroxypropyl-ThPP  (intracellular)
   Genes: Cp31_0248 or Cp31_0486 or Cp31_1457

5. R03316, EC 1.2.4.2
   [Dihydrolipoyllysine-residue succinyltransferase] S-succinyldihydrolipoyllysine + Thiamine diphosphate <-> 3-Carboxy-1-hydroxypropyl-ThPP + Enzyme N6-(lipoyl)lysine  (intracellular)
   Genes: Cp31_0248 or Cp31_0486 or Cp31_1457

6. R03270, EC 1.2.4.1
   H(+) + [Dihydrolipoyllysine-residue acetyltransferase] S-acetyldihydrolipoyllysine + Thiamine diphosphate <-> 2-Hydroxyethyl-ThPP + Enzyme N6-(lipoyl)lysine  (intracellular)
   Genes: Cp31_1494 or Cp31_0248 or Cp31_0486

7. pyruvate:thiamin diphosphate acetaldehydetransferase (decarboxylating), EC 1.2.4.1, 2.2.1.6, 4.1.1.1
   H(+) + H(+) + pyruvate + Thiamine diphosphate <-> CO(2) + 2-Hydroxyethyl-ThPP  (intracellular)
   Genes: Cp31_1494 or Cp31_0900 or Cp31_0901 or Cp31_0248 or Cp31_0486

8. GTP:oxaloacetate carboxy-lyase (adding GTP;phosphoenolpyruvate-forming), EC 4.1.1.32
   H(+) + oxaloacetate + GTP <-> CO(2) + GDP(2-) + phosphoenolpyruvate  (intracellular)
   Genes: Cp31_1933 or Cp31_1113

9. ITP:oxaloacetate carboxy-lyase (adding ITP; phosphoenolpyruvate-forming), EC 4.1.1.32, 4.1.1.49
   H(+) + CO(2) + phosphoenolpyruvate + IDP <-> ITP(3-) + oxaloacetate  (intracellular)
   Genes: Cp31_1933 or Cp31_1113

10. acetyl-CoA:oxaloacetate C-acetyltransferase (thioester-hydrolysing), EC 2.3.3.1, 2.3.3.3, 4.1.3.7
   H2O + acetyl-CoA(4-) + oxaloacetate <-> H(+) + CoA + citrate  (intracellular)
   Genes: Cp31_0612 or Cp31_0657 or Cp31_1168

11. acetyl-CoA:oxaloacetate C-acetyltransferase [(pro-S)-carboxymethyl-forming, ADP-phosphorylating], EC 2.3.3.8, 4.1.3.6
   CoA + citrate + ATP <-> acetyl-CoA(4-) + oxaloacetate + ADP + phosphate  (intracellular)
   Genes: Cp31_0612 or Cp31_0657 or Cp31_1168

12. pyruvate:ferredoxin 2-oxidoreductase (CoA-acetylating), EC 1.2.7.-, 1.2.7.1
   H(+) + CO(2) + reduced ferredoxin + acetyl-CoA(4-) <-> CoA + oxidized ferredoxin + pyruvate  (intracellular)
   Genes: Cp31_0248 or Cp31_0260 or Cp31_0486 or Cp31_1494

13. Pyruvate:carbon-dioxide ligase (ADP-forming), EC 6.4.1.1
   pyruvate + ATP + bicarbonate <-> H(+) + oxaloacetate + ADP + phosphate  (intracellular)
   Genes: Cp31_0487 or Cp31_0575

14. (S)-malate:NAD+ oxidoreductase, EC 1.1.1.299, 1.1.1.37, 1.1.1.38
   H(+) + NADH(2-) + oxaloacetate <-> NAD(+) + (S)-malate  (intracellular)
   Genes: Cp31_1590

15. (S)-malate hydro-lyase (fumarate-forming), EC 4.2.1.2
   H2O + fumarate(2-) <-> (S)-malate  (intracellular)
   Genes: Cp31_0743

16. enzyme N6-(dihydrolipoyl)lysine:NAD+ oxidoreductase, EC 1.8.1.4
   H(+) + NADH(2-) + Enzyme N6-(lipoyl)lysine <-> dihydrolipoylprotein + NAD(+)  (intracellular)
   Genes: Cp31_0248 or Cp31_0486 or Cp31_1457 or Cp31_1494

17. succinyl-CoA:enzyme N6-(dihydrolipoyl)lysine S-succinyltransferase, EC 2.3.1.61
   dihydrolipoylprotein + succinyl-CoA(5-) <-> CoA + [Dihydrolipoyllysine-residue succinyltransferase] S-succinyldihydrolipoyllysine  (intracellular)
   Genes: Cp31_1457 or Cp31_0248 or Cp31_0486

18. acetyl-CoA:enzyme N6-(dihydrolipoyl)lysine S-acetyltransferase, EC 2.3.1.12
   dihydrolipoylprotein + acetyl-CoA(4-) <-> CoA + [Dihydrolipoyllysine-residue acetyltransferase] S-acetyldihydrolipoyllysine  (intracellular)
   Genes: Cp31_0248 or Cp31_0486 or Cp31_1494

19. ATP:oxaloacetate carboxy-lyase (transphosphorylating;phosphoenolpyruvate-forming), EC 4.1.1.49
   CO(2) + ADP + phosphoenolpyruvate <-> ATP + oxaloacetate  (intracellular)
   Genes: Cp31_1113 or Cp31_1933

20. Isocitrate:NADP+ oxidoreductase, EC 1.1.1.42
   H(+) + oxalatosuccinate(3-) + NADPH <-> NADP(+) + isocitrate(3-)  (intracellular)
   Genes: Cp31_0470

21. Succinate:ubiquinone oxidoreductase, EC 1.3.5.1
   succinate(2-) + Ubiquinone <-> Ubiquinol + fumarate(2-)  (intracellular)
   Genes: Cp31_0250 or Cp31_0251 or Cp31_0252

Genes: Cp31_1494, Cp31_0900, Cp31_0901, Cp31_0248, Cp31_0486, Cp31_1457, Cp31_1933, Cp31_1113, Cp31_0470, Cp31_0743, Cp31_0612, Cp31_0657, Cp31_1168, Cp31_1590, Cp31_0487, Cp31_0575, Cp31_0260, Cp31_0250, Cp31_0251, Cp31_0252